One subsystem of Path2Models BMID000000141001, a genome-scale metabolic model of Maribacter sp. (strain HTCC2170 / KCCM 42371): 17 reactions and 4 genes.
The model assigns no subsystems; reactions are grouped by the KEGG pathway of their KEGG reaction, so a group may be only a fragment of its pathway. Arrows are two-way because the pipeline did not curate directions.

- H2O + lutein + NAD(+) <-> H(+) + NADH(2-) + alpha-cryptoxanthin + dioxygen in the intracellular. alpha-cryptoxanthin,NADH:oxygen 3-oxidoreductase (EC 1.14.13.129), encoded by FB2170_07634. KEGG R07851.
- H2O + 3'-hydroxyechinenone + NAD(+) <-> H(+) + NADH(2-) + echinenone + dioxygen in the intracellular. echinenone,NADH:oxygen 3'-oxidoreductase (EC 1.14.13.129), encoded by FB2170_07634. KEGG R07561.
- H2O + 3-hydroxyechinenone + NAD(+) <-> H(+) + NADH(2-) + echinenone + dioxygen in the intracellular. echinenone,NADH:oxygen 3-oxidoreductase (EC 1.14.13.129), encoded by FB2170_07634. KEGG R07562.
- H2O + adonirubin + NAD(+) <-> H(+) + NADH(2-) + canthaxanthin + dioxygen in the intracellular. canthaxanthin,NADH:oxygen 3-oxidoreductase (EC 1.14.13.129), encoded by FB2170_07634. KEGG R07568.
- H2O + astaxanthin + NAD(+) <-> H(+) + NADH(2-) + adonirubin + dioxygen in the intracellular. phoenicoxanthin,NADH:oxygen 3'-oxidoreductase (EC 1.14.13.129), encoded by FB2170_07634. KEGG R07572.
- H2O + adonixanthin + NAD(+) <-> H(+) + NADH(2-) + 3'-hydroxyechinenone + dioxygen in the intracellular. 3'-hydroxyechinenone,NADH:oxygen 3-oxidoreductase (EC 1.14.13.129), encoded by FB2170_07634. KEGG R07569.
- H2O + adonixanthin + NAD(+) <-> H(+) + NADH(2-) + dioxygen + 3-hydroxyechinenone in the intracellular. 3-hydroxyechinenone,NADH:oxygen 3'-oxidoreductase (EC 1.14.13.129), encoded by FB2170_07634. KEGG R07570.
- H2O + zeaxanthin + NAD(+) <-> H(+) + NADH(2-) + beta-cryptoxanthin + dioxygen in the intracellular. beta-cryptoxanthin,NADH:oxygen 3'-oxidoreductase (EC 1.14.13.129), encoded by FB2170_07634 or MetaCyc_GH3X_1787_MONOMER. KEGG R07559.
- beta-cryptoxanthin + H2O + NAD(+) <-> H(+) + NADH(2-) + dioxygen + all-trans-beta-carotene in the intracellular. beta-carotene,NADH:oxygen 3-oxidoreductase (EC 1.14.13.129), encoded by FB2170_07634. KEGG R07558.
- H2O + NAD(+) + zeinoxanthin <-> H(+) + NADH(2-) + alpha-carotene + dioxygen in the intracellular. alpha-carotene,NADH:oxygen 3-oxidoreductase (EC 1.14.13.129), encoded by FB2170_07634. KEGG R07530.
- 2 H2O + lycopene + an oxidized electron acceptor <-> AH2 + dioxygen + neurosporene in the intracellular. Neurosporene, hydrogen-donor:oxygen oxidoreductase (EC 1.3.5.6, 1.3.99.26, 1.3.99.30, 1.3.99.31), encoded by FB2170_07624. KEGG R04800.
- 15-cis-phytoene + an oxidized electron acceptor <-> all-trans-phytofluene + AH2 in the intracellular. 15-cis-phytoene:acceptor oxidoreductase (EC 1.3.99.-, 1.3.99.28, 1.3.99.29, 1.3.99.30, 1.3.99.31), encoded by FB2170_07624. KEGG R09692.
- all-trans-zeta-carotene + AH2 <-> all-trans-phytofluene + an oxidized electron acceptor in the intracellular. 15-cis-phytoene:acceptor oxidoreductase (EC 1.3.5.5, 1.3.99.-, 1.3.99.28, 1.3.99.29, 1.3.99.30, 1.3.99.31), encoded by FB2170_07624. KEGG R04787.
- 2 H2O + an oxidized electron acceptor + neurosporene <-> all-trans-zeta-carotene + AH2 + dioxygen in the intracellular. zeta-Carotene, hydrogen-donor:oxygen oxidoreductase (EC 1.3.5.6, 1.3.99.26, 1.3.99.28, 1.3.99.30, 1.3.99.31), encoded by FB2170_07624. KEGG R04798.
- 2 Geranylgeranyl diphosphate <-> diphosphate(3-) + (1R,2R,3R)-prephytoene diphosphate in the intracellular. Geranylgeranyl-diphosphate:geranylgeranyl-diphosphate geranylgeranyltransferase (EC 2.5.1.32, 2.5.1.99), no gene assigned. KEGG R02065.
- diphosphate(3-) + all-trans-phytoene <-> (1R,2R,3R)-prephytoene diphosphate in the intracellular. prephytoene diphosphate:geranylgeranyl-diphosphate geranylgeranyltransferase (EC 2.5.1.32, 2.5.1.99), encoded by MetaCyc_GH3X_1786_MONOMER. KEGG R07270.
- diphosphate(3-) + 15-cis-phytoene <-> (1R,2R,3R)-prephytoene diphosphate in the intracellular. prephytoene diphosphate:geranylgeranyl-diphosphate geranylgeranyltransferase (EC 2.5.1.32), encoded by MetaCyc_GH3X_1786_MONOMER. KEGG R04218.

Subsystem: Carotenoid biosynthesis